Lactobacillus salivarius strain KLW002 (Tjmoutinho/Lactobacillus): Thiamine metabolism
Organism: Ligilactobacillus salivarius
6 reactions and 5 genes.
The model file names no subsystems; reactions are grouped by the subsystem or pathway that their identifiers have in BiGG, VMH, KEGG or MetaCyc, so a group may be only a fragment of its pathway.

1. ATP:thiamine diphosphotransferase, EC 2.7.6.2
   ATP + Thiamin <-> AMP + TPP + H+  (cytosol)
   Genes: 1624__SBML_DOT\SBML_DOT__peg_._1528

2. ATP:thiamin-phosphate phosphotransferase, EC 2.7.4.16
   ATP + H+ + Thiamine phosphate <-> ADP + TPP  (cytosol)
   Genes: 1624__SBML_DOT\SBML_DOT__peg_._1686

3. Thiamin hydrolase, EC 3.5.99.2
   H2O + Thiamin -> H+ + Toxopyrimidine + 4-Methyl-5--2-hydroxyethyl-thiazole  (cytosol)
   Genes: 1624__SBML_DOT\SBML_DOT__peg_._144

4. ATP:4-amino-5-hydroxymethyl-2-methylpyrimidine 5-phosphotransferase, EC 2.7.1.49
   ATP + Toxopyrimidine <-> ADP + H+ + 4-Amino-5-phosphomethyl-2-methylpyrimidine  (cytosol)
   Genes: 1624__SBML_DOT\SBML_DOT__peg_._88

5. ATP:4-amino-2-methyl-5-phosphomethylpyrimidine phosphotransferase, EC 2.7.4.7
   ATP + H+ + 4-Amino-5-phosphomethyl-2-methylpyrimidine <-> ADP + 4-Amino-2-methyl-5-diphosphomethylpyrimidine  (cytosol)
   Genes: 1624__SBML_DOT\SBML_DOT__peg_._88

6. 1-Deoxy-D-xylulose-5-phosphate pyruvate-lyase (carboxylating), EC 2.2.1.7
   Pyruvate + H+ + Glyceraldehyde3-phosphate -> CO2 + 1-deoxy-D-xylulose5-phosphate  (cytosol)
   Genes: 1624__SBML_DOT\SBML_DOT__peg_._804